# Cyanoamino acid metabolism - Arthrobacter alpinus R3.8
KEGG pathway aaq00460
Organism: Arthrobacter alpinus R3.8 (Prokaryotes > Bacteria > Actinomycetota > Arthrobacter)
Projected from a reference pathway through KEGG orthologs, so not all of it need apply to this organism.
Class: Metabolism > Metabolism of other amino acids

## Reactions
  Formamide => Ammonia. Formamide + H2O <=> Formate + Ammonia (R00524, EC 3.5.1.49). Catalysed by formamidase: AOC05_16605.
  Dhurrin => (S)-4-Hydroxymandelonitrile. Dhurrin + H2O <=> (S)-4-Hydroxymandelonitrile + beta-D-Glucose (R10035, EC 3.2.1.21). Catalysed by beta-glucosidase: AOC05_00860; beta-glucosidase: AOC05_10250.
  Glycine <=> L-Serine. 5,10-Methylenetetrahydrofolate + Glycine + H2O <=> Tetrahydrofolate + L-Serine (R00945, EC 2.1.2.1). Catalysed by glycine hydroxymethyltransferase: AOC05_01765, AOC05_02220, AOC05_12260.
  Prunasin => Mandelonitrile. Prunasin + H2O <=> Mandelonitrile + D-Glucose (R02558, EC 3.2.1.21). Catalysed by beta-glucosidase: AOC05_00860; beta-glucosidase: AOC05_10250.
  Amygdalin => Prunasin. Prunasin + D-Glucose <=> Amygdalin + H2O (R02985, EC 3.2.1.21). Catalysed by beta-glucosidase: AOC05_00860; beta-glucosidase: AOC05_10250.
  Lotaustralin => (2R)-2-Hydroxy-2-methylbutanenitrile. Lotaustralin + H2O <=> (2R)-2-Hydroxy-2-methylbutanenitrile + beta-D-Glucose (R10039, EC 3.2.1.21). Catalysed by beta-glucosidase: AOC05_00860; beta-glucosidase: AOC05_10250.
  Linamarin => Acetone cyanohydrin. Linamarin + H2O <=> Acetone cyanohydrin + beta-D-Glucose (R10040, EC 3.2.1.21). Catalysed by beta-glucosidase: AOC05_00860; beta-glucosidase: AOC05_10250.
